Path2Models BMID000000142096: Pentose phosphate pathway
Organism: Corynebacterium pseudotuberculosis 42/02-A
20 reactions and 17 genes.
The model assigns no subsystems; reactions are grouped by the KEGG pathway of their KEGG reaction, so a group may be only a fragment of its pathway. Arrows are two-way because the pipeline did not curate directions.

1. D-fructose-1,6-bisphosphate D-glyceraldehyde-3-phosphate-lyase (glycerone-phosphate-forming), EC 4.1.2.13
   D-fructofuranose 1,6-bisphosphate(4-) <-> D-glyceraldehyde 3-phosphate + glycerone phosphate  (intracellular)
   Genes: Cp4202_1852

2. 2-deoxy-D-ribose-5-phosphate acetaldehyde-lyase (D-glyceraldehyde-3-phosphate-forming), EC 4.1.2.4
   D-glyceraldehyde 3-phosphate + acetaldehyde <-> 2-deoxy-D-ribofuranose 5-phosphate(2-)  (intracellular)
   Genes: Cp4202_0160

3. R02750, EC 2.7.1.15
   H(+) + 2-deoxy-D-ribofuranose 5-phosphate(2-) + ADP <-> ATP + Deoxyribose  (intracellular)
   Genes: Cp4202_0478

4. Sedoheptulose-7-phosphate:D-glyceraldehyde-3-phosphate glycolaldehyde transferase, EC 2.2.1.1
   sedoheptulose 7-phosphate(2-) + D-glyceraldehyde 3-phosphate <-> D-xylulose 5-phosphate(2-) + D-ribose 5-phosphate  (intracellular)
   Genes: Cp4202_1089

5. ATP:D-ribose-5-phosphate diphosphotransferase, EC 2.7.6.1
   H(+) + AMP + 5-phosphoribosyl diphosphate <-> ATP + D-ribose 5-phosphate  (intracellular)
   Genes: Cp4202_0695

6. ATP:D-ribose 5-phosphotransferase, EC 2.7.1.15
   H(+) + ADP + D-ribose 5-phosphate <-> ATP + beta-D-ribose  (intracellular)
   Genes: Cp4202_0478

7. D-ribose-5-phosphate aldose-ketose-isomerase, EC 5.3.1.20, 5.3.1.6
   D-ribulose 5-phosphate(2-) <-> D-ribose 5-phosphate  (intracellular)
   Genes: Cp4202_1597

8. D-Ribose 1,5-phosphomutase, EC 5.4.2.2, 5.4.2.7
   alpha-D-ribose 1-phosphate(2-) <-> D-ribose 5-phosphate  (intracellular)
   Genes: Cp4202_1679

9. D-Ribulose-5-phosphate 3-epimerase, EC 5.1.3.1
   D-xylulose 5-phosphate(2-) <-> D-ribulose 5-phosphate(2-)  (intracellular)
   Genes: Cp4202_1108

10. 6-phospho-D-gluconate:NADP+ 2-oxidoreductase (decarboxylating), EC 1.1.1.-, 1.1.1.44
   CO(2) + D-ribulose 5-phosphate(2-) + NADPH <-> 6-phosphonatooxy-D-gluconate + NADP(+)  (intracellular)
   Genes: Cp4202_0997

11. 6-Phospho-D-glucono-1,5-lactone lactonohydrolase, EC 3.1.1.31
   H2O + 6-O-phosphono-D-glucono-1,5-lactone <-> H(+) + 6-phosphonatooxy-D-gluconate  (intracellular)
   Genes: Cp4202_1093

12. ATP:D-Gluconate 6-phosphotransferase, EC 2.7.1.12
   H(+) + 6-phosphonatooxy-D-gluconate + ADP <-> ATP + D-gluconate  (intracellular)
   Genes: Cp4202_0136

13. D-glucose-6-phosphate:NADP+ 1-oxidoreductase, EC 1.1.1.49
   H(+) + 6-O-phosphono-D-glucono-1,5-lactone + NADPH <-> NADP(+) + beta-D-glucose 6-phosphate(2-)  (intracellular)
   Genes: Cp4202_1091

14. alpha-D-Glucose 6-phosphate ketol-isomerase, EC 5.1.3.15, 5.3.1.9
   alpha-D-glucose 6-phosphate(2-) <-> beta-D-glucose 6-phosphate(2-)  (intracellular)
   Genes: Cp4202_0632 or Cp4202_2064

15. D-Fructose 6-phosphate:D-glyceraldehyde-3-phosphate glycolaldehyde transferase, EC 2.2.1.1
   D-xylulose 5-phosphate(2-) + D-erythrose 4-phosphate(2-) <-> D-glyceraldehyde 3-phosphate + beta-D-fructofuranose 6-phosphate(2-)  (intracellular)
   Genes: Cp4202_1089

16. sedoheptulose-7-phosphate:D-glyceraldehyde-3-phosphate glyceronetransferase, EC 2.2.1.2
   D-erythrose 4-phosphate(2-) + beta-D-fructofuranose 6-phosphate(2-) <-> sedoheptulose 7-phosphate(2-) + D-glyceraldehyde 3-phosphate  (intracellular)
   Genes: Cp4202_1090

17. ATP:D-fructose-6-phosphate 1-phosphotransferase, EC 2.7.1.11
   H(+) + D-fructofuranose 1,6-bisphosphate(4-) + ADP <-> ATP + beta-D-fructofuranose 6-phosphate(2-)  (intracellular)
   Genes: Cp4202_0870 or Cp4202_0728

18. D-Fructose-1,6-bisphosphate 1-phosphohydrolase, EC 3.1.3.11
   H2O + D-fructofuranose 1,6-bisphosphate(4-) <-> beta-D-fructofuranose 6-phosphate(2-) + phosphate  (intracellular)
   Genes: Cp4202_0728 or Cp4202_0870

19. alpha-D-Glucose 6-phosphate ketol-isomerase, EC 5.3.1.9
   beta-D-fructofuranose 6-phosphate(2-) <-> alpha-D-glucose 6-phosphate(2-)  (intracellular)
   Genes: Cp4202_0632

20. ADP:D-fructose-6-phosphate 1-phosphotransferase, EC 2.7.1.146
   H(+) + AMP + D-fructofuranose 1,6-bisphosphate(4-) <-> ADP + beta-D-fructofuranose 6-phosphate(2-)  (intracellular)
   Genes: Cp4202_0728 or Cp4202_0870